A KEGG organism pathway
Organism: Phragmites australis (common reed) (Eukaryotes > Plants > Monocots > Grass family) (part 1 of 2)
Derived from the reference map by orthology, which does not show that the pathway is active here.

Reaction sequence 1:
Step 1: beta-D-Glucose 6-phosphate <=> D-Glucono-1,5-lactone 6-phosphate. beta-D-Glucose 6-phosphate + NADP+ <=> D-Glucono-1,5-lactone 6-phosphate + NADPH + H+ (R02736, EC 1.1.1.363, 1.1.1.49). Catalysed by glucose-6-phosphate 1-dehydrogenase: 133888540, 133889203, 133912379, 133912687, 133919226, 133921828, 133923958, 133924452. Alternatively: beta-D-Glucose 6-phosphate + NAD+ <=> D-Glucono-1,5-lactone 6-phosphate + NADH + H+ (R10907, EC 1.1.1.363). Catalysed by glucose-6-phosphate 1-dehydrogenase: 133888540, 133889203, 133912379, 133912687, 133919226, 133921828, 133923958, 133924452.
Step 2: D-Glucono-1,5-lactone 6-phosphate <=> 6-Phospho-D-gluconate. D-Glucono-1,5-lactone 6-phosphate + H2O <=> 6-Phospho-D-gluconate (R02035, EC 3.1.1.31). Catalysed by 6-phosphogluconolactonase: 133890953, 133892461, 133895444, 133897428, 133912697.
Step 3: 6-Phospho-D-gluconate <=> D-Ribulose 5-phosphate. 6-Phospho-D-gluconate + NADP+ <=> D-Ribulose 5-phosphate + CO2 + NADPH + H+ (R01528, EC 1.1.1.44). Catalysed by 6-phosphogluconate dehydrogenase: 133900363, 133909561, 133928780, 133930992. Alternatively: 6-Phospho-D-gluconate + NAD+ <=> D-Ribulose 5-phosphate + CO2 + NADH + H+ (R10221, EC 1.1.1.343). Catalysed by 6-phosphogluconate dehydrogenase: 133900363, 133909561, 133928780, 133930992.
Step 4: D-Ribulose 5-phosphate <=> D-Xylulose 5-phosphate (R01529, EC 5.1.3.1). Catalysed by ribulose-phosphate 3-epimerase: 133902361, 133911686, 133916840.
Step 5: From the product of step 3: D-Ribulose 5-phosphate <=> D-Ribose 5-phosphate. D-Ribose 5-phosphate <=> D-Ribulose 5-phosphate (R01056, EC 5.3.1.6). Catalysed by ribose 5-phosphate isomerase A: 133889107, 133891459, 133892756, 133915314, 133923990.
Step 6: D-Ribose 5-phosphate + D-Xylulose 5-phosphate <=> Sedoheptulose 7-phosphate + D-Glyceraldehyde 3-phosphate. Sedoheptulose 7-phosphate + D-Glyceraldehyde 3-phosphate <=> D-Ribose 5-phosphate + D-Xylulose 5-phosphate (R01641, EC 2.2.1.1). Catalysed by transketolase: 133926178, 133930917.
Step 7: Sedoheptulose 7-phosphate + D-Glyceraldehyde 3-phosphate <=> D-Erythrose 4-phosphate + D-Fructose 6-phosphate (R08575, EC 2.2.1.2). Catalysed by transaldolase: 133899213, 133909511, 133927786.
Step 8: D-Erythrose 4-phosphate + D-Xylulose 5-phosphate <=> D-Fructose 6-phosphate + D-Glyceraldehyde 3-phosphate. D-Fructose 6-phosphate + D-Glyceraldehyde 3-phosphate <=> D-Erythrose 4-phosphate + D-Xylulose 5-phosphate (R01067, EC 2.2.1.1). Catalysed by transketolase: 133926178, 133930917.
Step 9: D-Fructose 6-phosphate <=> alpha-D-Glucose 6-phosphate. alpha-D-Glucose 6-phosphate <=> D-Fructose 6-phosphate (R13199, EC 5.3.1.9). Catalysed by glucose-6-phosphate isomerase: 133896788, 133913440.
Step 10: alpha-D-Glucose 6-phosphate <=> beta-D-Glucose 6-phosphate (R02739, EC 5.1.3.15, 5.3.1.9). Catalysed by glucose-6-phosphate 1-epimerase: 133885846, 133887897, 133895928, 133897854, 133899010, 133901596, 133917048, 133917383, 133925149, 133929447; glucose-6-phosphate isomerase: 133896788, 133913440.

Reaction sequence 2:
Step 1: Phosphoenolpyruvate <=> Oxaloacetate. Orthophosphate + Oxaloacetate <=> H2O + Phosphoenolpyruvate + CO2 (R00345, EC 4.1.1.31). Catalysed by phosphoenolpyruvate carboxylase: 133893270, 133895765, 133896800, 133907309, 133918721, 133921178, 133922348, 133926853.
Step 2: Oxaloacetate <=> L-Aspartate. L-Aspartate + 2-Oxoglutarate <=> Oxaloacetate + L-Glutamate (R00355, EC 2.6.1.1). Catalysed by aspartate aminotransferase, cytoplasmic: 133908794, 133921292; aspartate aminotransferase, mitochondrial: 133918707.
Step 3: L-Aspartate <=> Oxaloacetate. Reaction R00355 (133908794, 133921292, 133918707), as in step 2 of reaction sequence 2.
Step 4: Oxaloacetate <=> (S)-Malate. (S)-Malate + NAD+ <=> Oxaloacetate + NADH + H+ (R00342, EC 1.1.1.37). Catalysed by malate dehydrogenase: 133903006, 133907287, 133928061; malate dehydrogenase: 133884899, 133893145, 133895433, 133898503, 133904766, 133908379, 133913423, 133915359, 133929459.
Step 5: (S)-Malate <=> Pyruvate. (S)-Malate + NAD+ <=> Pyruvate + CO2 + NADH + H+ (R00214, EC 1.1.1.39). Catalysed by malate dehydrogenase (decarboxylating): 133893357, 133903057, 133907115.
Step 6: Pyruvate <=> L-Alanine. L-Alanine + 2-Oxoglutarate <=> Pyruvate + L-Glutamate (R00258, EC 2.6.1.2). Catalysed by alanine transaminase: 133893172, 133903067, 133903482, 133907138, 133907139; glutamate--glyoxylate aminotransferase: 133890036, 133892060.
Step 7: L-Alanine <=> Pyruvate. Reaction R00258 (133893172, 133903067, 133903482, 133907138, 133907139, 133890036, 133892060), as in step 6 of reaction sequence 2.
Step 8: Pyruvate <=> Phosphoenolpyruvate. ATP + Pyruvate + Orthophosphate <=> AMP + Phosphoenolpyruvate + Diphosphate (R00206, EC 2.7.9.1). Catalysed by pyruvate, orthophosphate dikinase: 133884212, 133912765.

Reaction sequence 3:
Step 1: Phosphoenolpyruvate <=> Oxaloacetate. Reaction R00345 (133893270, 133895765, 133896800, 133907309, 133918721, 133921178, 133922348, 133926853), as in step 1 of reaction sequence 2.
Step 2: Oxaloacetate <=> (S)-Malate. (S)-Malate + NADP+ <=> Oxaloacetate + NADPH + H+ (R00343, EC 1.1.1.82). Catalysed by malate dehydrogenase (NADP+): 133895341, 133898393, 133902510.
Step 3: (S)-Malate <=> Pyruvate + CO2. (S)-Malate + NADP+ <=> Pyruvate + CO2 + NADPH + H+ (R00216, EC 1.1.1.40). Catalysed by malate dehydrogenase (oxaloacetate-decarboxylating)(NADP+): 133885242, 133898309, 133910705, 133919597, 133928570.
Step 4: Pyruvate <=> Phosphoenolpyruvate. Reaction R00206 (133884212, 133912765), as in step 8 of reaction sequence 2.

Reaction sequence 4:
Step 1: Nitrate <=> Nitrite. Nitrite + NAD+ + H2O <=> Nitrate + NADH + H+ (R00794, EC 1.7.1.1, 1.7.1.2). Catalysed by nitrate reductase (NAD(P)H): 133895257, 133898795, 133919182, 133921122. Alternatively: Nitrite + NADP+ + H2O <=> Nitrate + NADPH + H+ (R00796, EC 1.7.1.2, 1.7.1.3). Catalysed by nitrate reductase (NAD(P)H): 133895257, 133898795, 133919182, 133921122.
Step 2: Nitrite <=> Ammonia. Ammonia + 2 H2O + 6 Oxidized ferredoxin <=> Nitrite + 6 Reduced ferredoxin + 6 H+ (R00790, EC 1.7.7.1). Catalysed by ferredoxin-nitrite reductase: 133919870, 133921150.

Reaction sequence 5:
Step 1: CO2 + D-Ribulose 1,5-bisphosphate <=> 3-Phospho-D-glycerate. D-Ribulose 1,5-bisphosphate + CO2 + H2O <=> 2 3-Phospho-D-glycerate (R00024, EC 4.1.1.39). Catalysed by ribulose-bisphosphate carboxylase small chain: 133904398, 133904772, 133905915, 133906119, 133906175, 133906214, 133906240, 133906293, 133918376, 133922211.
Step 2: 3-Phospho-D-glycerate <=> 3-Phospho-D-glyceroyl phosphate. ATP + 3-Phospho-D-glycerate <=> ADP + 3-Phospho-D-glyceroyl phosphate (R01512, EC 2.7.2.3). Catalysed by phosphoglycerate kinase: 133884574, 133903684, 133918437, 133922603, 133927190, 133929146.
Step 3: 3-Phospho-D-glyceroyl phosphate <=> D-Glyceraldehyde 3-phosphate. D-Glyceraldehyde 3-phosphate + Orthophosphate + NAD+ <=> 3-Phospho-D-glyceroyl phosphate + NADH + H+ (R01061, EC 1.2.1.12). Catalysed by glyceraldehyde 3-phosphate dehydrogenase (phosphorylating): 133883583, 133895263, 133898720, 133911222, 133911236, 133918444, 133919229, 133921827, 133922593. Alternatively: D-Glyceraldehyde 3-phosphate + Orthophosphate + NADP+ <=> 3-Phospho-D-glyceroyl phosphate + NADPH + H+ (R01063, EC 1.2.1.13). Catalysed by glyceraldehyde-3-phosphate dehydrogenase (NADP+) (phosphorylating): 133911497, 133916999, 133924349.
Step 4: D-Glyceraldehyde 3-phosphate <=> Glycerone phosphate (R01015, EC 5.3.1.1). Catalysed by triosephosphate isomerase (TIM): 133891817, 133896402, 133897265, 133901616, 133909127.
Step 5: D-Glyceraldehyde 3-phosphate + Glycerone phosphate <=> D-Fructose 1,6-bisphosphate. D-Fructose 1,6-bisphosphate <=> Glycerone phosphate + D-Glyceraldehyde 3-phosphate (R01068, EC 4.1.2.13). Catalysed by fructose-bisphosphate aldolase, class I: 133883260, 133887375, 133895426, 133900092, 133905530, 133906173, 133909414, 133926879, 133927009.
Step 6: D-Fructose 1,6-bisphosphate <=> D-Fructose 6-phosphate. D-Fructose 1,6-bisphosphate + H2O <=> D-Fructose 6-phosphate + Orthophosphate (R00762, EC 3.1.3.11). Catalysed by fructose-1,6-bisphosphatase I: 133883239, 133885078, 133909242, 133912138, 133916444, 133916445, 133925115.
Step 7: D-Fructose 6-phosphate + D-Glyceraldehyde 3-phosphate <=> D-Erythrose 4-phosphate + D-Xylulose 5-phosphate. Reaction R01067 (133926178, 133930917), as in step 8 of reaction sequence 1.
Step 8: D-Erythrose 4-phosphate + Glycerone phosphate <=> Sedoheptulose 1,7-bisphosphate. Sedoheptulose 1,7-bisphosphate <=> Glycerone phosphate + D-Erythrose 4-phosphate (R01829, EC 4.1.2.13). Catalysed by fructose-bisphosphate aldolase, class I: 133883260, 133887375, 133895426, 133900092, 133905530, 133906173, 133909414, 133926879, 133927009.
Step 9: From the product of step 7: D-Erythrose 4-phosphate + D-Fructose 6-phosphate <=> Sedoheptulose 7-phosphate + D-Glyceraldehyde 3-phosphate. Reaction R08575 (133899213, 133909511, 133927786), as in step 7 of reaction sequence 1.
Step 10: From the product of step 8: Sedoheptulose 1,7-bisphosphate <=> Sedoheptulose 7-phosphate. Sedoheptulose 1,7-bisphosphate + H2O <=> Sedoheptulose 7-phosphate + Orthophosphate (R01845, EC 3.1.3.37). Catalysed by sedoheptulose-bisphosphatase: 133909172, 133924700.
Step 11: Sedoheptulose 7-phosphate + D-Glyceraldehyde 3-phosphate <=> D-Ribose 5-phosphate + D-Xylulose 5-phosphate. Reaction R01641 (133926178, 133930917), as in step 6 of reaction sequence 1.
Step 12: D-Ribose 5-phosphate <=> D-Ribulose 5-phosphate. Reaction R01056 (133889107, 133891459, 133892756, 133915314, 133923990), as in step 5 of reaction sequence 1.
Step 13: From the product of step 11: D-Xylulose 5-phosphate <=> D-Ribulose 5-phosphate. Reaction R01529 (133902361, 133911686, 133916840), as in step 4 of reaction sequence 1.
Step 14: D-Ribulose 5-phosphate <=> D-Ribulose 1,5-bisphosphate. ATP + D-Ribulose 5-phosphate <=> ADP + D-Ribulose 1,5-bisphosphate (R01523, EC 2.7.1.19). Catalysed by phosphoribulokinase: 133919580, 133921465.

Further reactions:
  Acetyl-CoA <=> Malonyl-CoA. ATP + Acetyl-CoA + HCO3- <=> ADP + Orthophosphate + Malonyl-CoA (R00742, EC 6.4.1.2). Catalysed by acetyl-CoA carboxylase / biotin carboxylase 1: 133888032, 133903324, 133906907, 133923954.
  3-Hydroxypropionyl-CoA <=> Propenoyl-CoA. 3-Hydroxypropionyl-CoA <=> Propenoyl-CoA + H2O (R03045, EC 4.2.1.17). Catalysed by enoyl-CoA hydratase: 133912361, 133916238.
  Succinate <=> Fumarate. Quinone + Succinate <=> Hydroquinone + Fumarate (R02164, EC 1.3.5.1). Catalysed by succinate dehydrogenase (ubiquinone) flavoprotein subunit: 133890585, 133892665; succinate dehydrogenase (ubiquinone) iron-sulfur subunit: 133895407, 133899540, 133902302; succinate dehydrogenase (ubiquinone) cytochrome b560 subunit: 133893459, 133923878.
  Fumarate <=> (S)-Malate. (S)-Malate <=> Fumarate + H2O (R01082, EC 4.2.1.2). Catalysed by fumarate hydratase, class II: 133912473, 133916140.
  Succinate semialdehyde <=> 4-Hydroxybutanoic acid. 4-Hydroxybutanoic acid + NADP+ <=> Succinate semialdehyde + H+ + NADPH (R09281, EC 1.1.1.-). Catalysed by glyoxylate/succinic semialdehyde reductase: 133905107, 133914617, 133919108, 133921943.
  Crotonoyl-CoA <=> (S)-3-Hydroxybutanoyl-CoA. (S)-3-Hydroxybutanoyl-CoA <=> Crotonoyl-CoA + H2O (R03026, EC 4.2.1.17). Catalysed by enoyl-CoA hydratase: 133912361, 133916238.
  Acetoacetyl-CoA <=> Acetyl-CoA. 2 Acetyl-CoA <=> CoA + Acetoacetyl-CoA (R00238, EC 2.3.1.9). Catalysed by acetyl-CoA C-acetyltransferase: 133901985, 133908086.
  2-Oxoglutarate <=> Isocitrate. Isocitrate + NADP+ <=> 2-Oxoglutarate + CO2 + NADPH + H+ (R00267, EC 1.1.1.42). Catalysed by isocitrate dehydrogenase: 133884889, 133888509, 133906297, 133908392, 133916956, 133924554.
  Isocitrate <=> cis-Aconitate. Isocitrate <=> cis-Aconitate + H2O (R01900, EC 4.2.1.3). Catalysed by aconitate hydratase: 133888031, 133896343, 133898336, 133899195, 133911536, 133916961.
  cis-Aconitate <=> Citrate. Citrate <=> cis-Aconitate + H2O (R01325, EC 4.2.1.3). Catalysed by aconitate hydratase: 133888031, 133896343, 133898336, 133899195, 133911536, 133916961.
  Citrate <=> Acetyl-CoA. ATP + Citrate + CoA <=> ADP + Orthophosphate + Acetyl-CoA + Oxaloacetate (R00352, EC 2.3.3.8). Catalysed by ATP citrate (pro-S)-lyase: 133886880, 133900179, 133905100, 133905840, 133910812.
  Oxaloacetate + Acetyl-CoA <=> Citrate. Citrate + CoA <=> Acetyl-CoA + H2O + Oxaloacetate (R00351, EC 2.3.3.1). Catalysed by citrate synthase: 133918549, 133922367, 133922479.
  Isocitrate <=> Oxalosuccinate. Isocitrate + NADP+ <=> Oxalosuccinate + NADPH + H+ (R01899, EC 1.1.1.42). Catalysed by isocitrate dehydrogenase: 133884889, 133888509, 133906297, 133908392, 133916956, 133924554.
  Oxalosuccinate <=> 2-Oxoglutarate. Oxalosuccinate <=> 2-Oxoglutarate + CO2 (R00268, EC 1.1.1.42). Catalysed by isocitrate dehydrogenase: 133884889, 133888509, 133906297, 133908392, 133916956, 133924554.
  2-Oxoglutarate <=> L-Glutamate. L-Glutamate + NADP+ + H2O <=> 2-Oxoglutarate + Ammonia + NADPH + H+ (R00248, EC 1.4.1.3, 1.4.1.4). Catalysed by glutamate dehydrogenase (NAD(P)+): 133888618, 133913509, 133915265, 133924675; glutamate dehydrogenase (NADP+): 133904438.
  Delta1-Piperideine-2-carboxylate <=> L-Pipecolate. L-Pipecolate + NADP+ <=> Delta1-Piperideine-2-carboxylate + NADPH + H+ (R02203, EC 1.5.1.1). Catalysed by 1-piperideine-2-carboxylate/1-pyrroline-2-carboxylate reductase [NAD(P)H]: 133903989.
  2-Oxoadipate <=> (R)-2-Hydroxyglutarate. 2-Oxoadipate + Oxygen <=> (R)-2-Hydroxyglutarate + CO2 (R13011, EC 1.13.11.93). Catalysed by 2-oxoadipate dioxygenase/decarboxylase: 133903964, 133907282.
  Glycine <=> L-Serine. 5,10-Methylenetetrahydrofolate + Glycine + H2O <=> Tetrahydrofolate + L-Serine (R00945, EC 2.1.2.1). Catalysed by glycine hydroxymethyltransferase: 133900084, 133906296, 133909279, 133913266, 133915489, 133925504.
  L-Serine <=> Hydroxypyruvate. L-Serine + Glyoxylate <=> Hydroxypyruvate + Glycine (R00588, EC 2.6.1.45). Catalysed by alanine-glyoxylate transaminase / serine-glyoxylate transaminase / serine-pyruvate transaminase: 133899737.
  Hydroxypyruvate <=> D-Glycerate. D-Glycerate + NAD+ <=> Hydroxypyruvate + NADH + H+ (R01388, EC 1.1.1.29, 1.1.1.81). Catalysed by glycerate dehydrogenase: 133918164, 133922890; glyoxylate/hydroxypyruvate reductase: 133888544, 133910649, 133923818, 133923820.
  2-Phospho-D-glycerate <=> Phosphoenolpyruvate. 2-Phospho-D-glycerate <=> Phosphoenolpyruvate + H2O (R00658, EC 4.2.1.11). Catalysed by enolase 1/2/3: 133896726, 133901679, 133903573, 133907405, 133912131, 133916452, 133930904.
  5-Carboxy-2-pentenoyl-CoA <=> (3S)-3-Hydroxyadipyl-CoA. 5-Carboxy-2-pentenoyl-CoA + H2O <=> (3S)-3-Hydroxyadipyl-CoA (R06942, EC 4.2.1.17). Catalysed by enoyl-CoA hydratase: 133912361, 133916238.
  (3S)-3-Hydroxyadipyl-CoA <=> 3-Oxoadipyl-CoA. (3S)-3-Hydroxyadipyl-CoA + NAD+ <=> 3-Oxoadipyl-CoA + NADH + H+ (R06941, EC 1.1.1.157). Catalysed by 3-hydroxybutyryl-CoA dehydrogenase: 133922369, 133930190.
  Acetate <=> Acetyl-CoA. ATP + Acetate + CoA <=> AMP + Diphosphate + Acetyl-CoA (R00235, EC 6.2.1.1). Catalysed by acetyl-CoA synthetase: 133888852, 133922061, 133924147; acetate/butyrate---CoA ligase: 133912337, 133912338, 133916263.
  Formate + Tetrahydrofolate <=> 10-Formyltetrahydrofolate. Tetrahydrofolate + Formate + ATP <=> ADP + Orthophosphate + 10-Formyltetrahydrofolate (R00943, EC 6.3.4.3). Catalysed by formate--tetrahydrofolate ligase: 133897273, 133901610.
  10-Formyltetrahydrofolate <=> 5,10-Methenyltetrahydrofolate. 5,10-Methenyltetrahydrofolate + H2O <=> 10-Formyltetrahydrofolate + H+ (R01655, EC 3.5.4.9). Catalysed by methylenetetrahydrofolate dehydrogenase (NADP+) / methenyltetrahydrofolate cyclohydrolase: 133884372, 133901595, 133918247, 133922807, 133928458.
  5,10-Methenyltetrahydrofolate <=> 5,10-Methylenetetrahydrofolate. 5,10-Methylenetetrahydrofolate + NADP+ <=> 5,10-Methenyltetrahydrofolate + NADPH (R01220, EC 1.5.1.5). Catalysed by methylenetetrahydrofolate dehydrogenase (NADP+) / methenyltetrahydrofolate cyclohydrolase: 133884372, 133901595, 133918247, 133922807, 133928458.
  5,10-Methylenetetrahydrofolate <=> 5-Methyltetrahydrofolate. 5-Methyltetrahydrofolate + NAD+ <=> 5,10-Methylenetetrahydrofolate + NADH + H+ (R07168, EC 1.5.1.54). Catalysed by methylenetetrahydrofolate reductase (NADH): 133913635, 133915166.
  (2R)-3-Sulfolactate <=> 3-Sulfopyruvate. (2R)-3-Sulfolactate + NAD+ <=> 3-Sulfopyruvate + NADH + H+ (R07136, EC 1.1.1.37). Catalysed by malate dehydrogenase: 133903006, 133907287, 133928061; malate dehydrogenase: 133884899, 133893145, 133895433, 133898503, 133904766, 133908379, 133913423, 133915359, 133929459.
  L-Aspartate <=> 4-Phospho-L-aspartate. ATP + L-Aspartate <=> ADP + 4-Phospho-L-aspartate (R00480, EC 2.7.2.4). Catalysed by aspartate kinase: 133909521, 133913784, 133915006; bifunctional aspartokinase / homoserine dehydrogenase 1: 133895353, 133897199, 133901620.
  4-Phospho-L-aspartate <=> L-Aspartate 4-semialdehyde. L-Aspartate 4-semialdehyde + Orthophosphate + NADP+ <=> 4-Phospho-L-aspartate + NADPH + H+ (R02291, EC 1.2.1.11). Catalysed by aspartate-semialdehyde dehydrogenase: 133911253, 133915391.
  3-Oxopropanoate <=> Acetyl-CoA. 3-Oxopropanoate + CoA + NAD+ <=> Acetyl-CoA + CO2 + NADH + H+ (R00705, EC 1.2.1.18, 1.2.1.27). Catalysed by malonate-semialdehyde dehydrogenase (acetylating) / methylmalonate-semialdehyde dehydrogenase: 133890674, 133892625.
  3-Oxopropanoate <=> Acetyl-CoA. 3-Oxopropanoate + CoA + NADP+ <=> Acetyl-CoA + CO2 + NADPH + H+ (R00706, EC 1.2.1.18). Catalysed by malonate-semialdehyde dehydrogenase (acetylating) / methylmalonate-semialdehyde dehydrogenase: 133890674, 133892625.
  D-Fructose 6-phosphate <=> D-Fructose 1,6-bisphosphate. ATP + D-Fructose 6-phosphate <=> ADP + D-Fructose 1,6-bisphosphate (R00756, EC 2.7.1.11). Catalysed by 6-phosphofructokinase 1: 133884698, 133885309, 133888452, 133896567, 133898432, 133903780, 133907573, 133908686, 133911831, 133920010, 133924396, 133926253, 133928583, 133929262, 133930852.
  Oxaloacetate <=> Phosphoenolpyruvate. ATP + Oxaloacetate <=> ADP + Phosphoenolpyruvate + CO2 (R00341, EC 4.1.1.49). Catalysed by phosphoenolpyruvate carboxykinase (ATP): 133912082, 133916492.
  Sulfate <=> Adenylyl sulfate. ATP + Sulfate <=> Diphosphate + Adenylyl sulfate (R00529, EC 2.7.7.4). Catalysed by 3'-phosphoadenosine 5'-phosphosulfate synthase: 133889302, 133913284, 133915473, 133923831.
  Adenylyl sulfate <=> 3'-Phosphoadenylyl sulfate. ATP + Adenylyl sulfate <=> ADP + 3'-Phosphoadenylyl sulfate (R00509, EC 2.7.1.25). Catalysed by adenylylsulfate kinase: 133887477, 133890641, 133892598, 133899935, 133911846, 133916693; 3'-phosphoadenosine 5'-phosphosulfate synthase: 133889302, 133913284, 133915473, 133923831.
  Sulfite <=> Hydrogen sulfide. Hydrogen sulfide + 6 Oxidized ferredoxin + 3 H2O <=> Sulfite + 6 Reduced ferredoxin + 6 H+ (R00859, EC 1.8.7.1). Catalysed by sulfite reductase (ferredoxin): 133884609, 133929174.
  Acetaldehyde <=> Acetate. Acetaldehyde + NAD+ + H2O <=> Acetate + NADH + H+ (R00710, EC 1.2.1.3). Catalysed by aldehyde dehydrogenase (NAD+): 133886236, 133890706, 133900844, 133919421, 133920449, 133921316, 133923597, 133926658, 133930464; aldehyde dehydrogenase family 7 member A1: 133901636.
  Glycolate <=> Glyoxylate. Glycolate + NADP+ <=> Glyoxylate + NADPH + H+ (R00465, EC 1.1.1.79). Catalysed by glyoxylate/hydroxypyruvate reductase: 133888544, 133910649, 133923818, 133923820; glyoxylate/succinic semialdehyde reductase: 133905107, 133914617, 133919108, 133921943.
  Glycolate <=> Glyoxylate. Glycolate + Oxygen <=> Glyoxylate + Hydrogen peroxide (R00475, EC 1.1.3.15). Catalysed by (S)-2-hydroxy-acid oxidase: 133888593, 133889294, 133890450, 133890793, 133892612, 133893533, 133913476, 133925023.
  Glycolate <=> Glyoxylate. Glycolate + NAD+ <=> Glyoxylate + NADH + H+ (R00717, EC 1.1.1.29). Catalysed by glycerate dehydrogenase: 133918164, 133922890.
  3-Hydroxypropanoate <=> 3-Oxopropanoate. 3-Hydroxypropanoate + NAD+ <=> 3-Oxopropanoate + NADH + H+ (R01608, EC 1.1.1.59). Catalysed by 3-hydroxyisobutyrate/3-hydroxypropionate dehydrogenase: 133927224.
  Succinate <=> Succinyl-CoA. ITP + Succinate + CoA <=> IDP + Orthophosphate + Succinyl-CoA (R00727, EC 6.2.1.4). Catalysed by succinyl-CoA synthetase alpha subunit: 133890968, 133893278; succinyl-CoA synthetase beta subunit: 133919341, 133921749.
  Fumarate + Acetoacetate <=> 4-Fumarylacetoacetate. Acetoacetate + Fumarate <=> 4-Fumarylacetoacetate + H2O (R01364, EC 3.7.1.2). Catalysed by fumarylacetoacetase: 133918566, 133922462.
  (S)-Malate <=> Glyoxylate. (S)-Malate + CoA <=> Acetyl-CoA + H2O + Glyoxylate (R00472, EC 2.3.3.9). Catalysed by malate synthase: 133888887.
  Pyruvate <=> Phosphoenolpyruvate. ATP + Pyruvate <=> ADP + Phosphoenolpyruvate (R00200, EC 2.7.1.40). Catalysed by pyruvate kinase: 133886702, 133886856, 133889766, 133891172, 133893398, 133899528, 133900407, 133903706, 133904686, 133905856, 133907663, 133908404, 133910052, 133912415, 133913521, 133916193, 133917109, 133925252.
  Pyruvate <=> Acetyl-CoA. Pyruvate + CoA + NAD+ <=> Acetyl-CoA + CO2 + NADH + H+ (R00209, EC 1.2.1.104). Catalysed by pyruvate dehydrogenase E1 component subunit alpha: 133888531, 133919758, 133921279, 133923868, 133930532; pyruvate dehydrogenase E1 component subunit beta: 133896175, 133897241, 133898885, 133901325, 133904892, 133912945, 133915806; dihydrolipoyl dehydrogenase: 133885771, 133900788, 133900902, 133911446, 133911664, 133928489, 133928500; pyruvate dehydrogenase E2 component (dihydrolipoyllysine-residue acetyltransferase): 133895731, 133897809, 133899722, 133904994, 133906747, 133913593, 133915204, 133918186, 133922869.
  (S)-3-Hydroxybutanoyl-CoA <=> Acetoacetyl-CoA. (S)-3-Hydroxybutanoyl-CoA + NADP+ <=> Acetoacetyl-CoA + NADPH + H+ (R01976, EC 1.1.1.157). Catalysed by 3-hydroxybutyryl-CoA dehydrogenase: 133922369, 133930190.
  L-Glutamate <=> L-Glutamine. 2 L-Glutamate + 2 Oxidized ferredoxin <=> L-Glutamine + 2-Oxoglutarate + 2 Reduced ferredoxin + 2 H+ (R00021, EC 1.4.7.1). Catalysed by glutamate synthase (ferredoxin): 133889993, 133892507.
  L-Glutamate <=> L-Glutamine. 2 L-Glutamate + NAD+ <=> L-Glutamine + 2-Oxoglutarate + NADH + H+ (R00093, EC 1.4.1.14). Catalysed by glutamate synthase (NADH): 133908489, 133918129, 133929376.

This pathway is Microbial metabolism in diverse environments - Phragmites australis (common reed).
KEGG pathway paua01120
Class: Pathway map
